Phenylalanine metabolism in an organism or community that the file does not name
Subsystem of SRR9219862.asm1 (Gibbons-Lab/2021_microbiome_course_data), a genome-scale metabolic model of an organism or community that the file does not name. It holds 3 reactions and 3 genes.
The model file names no subsystems; reactions are grouped by the subsystem or pathway that their identifiers have in BiGG, VMH, KEGG or MetaCyc, so a group may be only a fragment of its pathway.

1. Phenethylamine oxidase (PEAMNO), EC 1.4.3.21, 1.4.3.22, 1.4.3.4, 1.4.3.6
   H2O + O2 + Phenethylamine => Hydrogen peroxide + Ammonium + Phenylacetaldehyde  (cytosol)
   Rhea 25265, 25266; KEGG R02613; MetaNetX MNXR102461

2. D Amino acid dehydrogenase  phe D (PHET)
   Flavin adenine dinucleotide oxidized + H2O + D-phenylalanine + 2 H+ => Flavin adenine dinucleotide reduced + Ammonium + Phenylpyruvate  (cytosol)
   Genes: k141_166_26

3. Phenylpyruvate:oxygen oxidoreductase (hydroxylating,decarboxylating) (PPOR), EC 1.13.11.27
   O2 + Phenylpyruvate => 2-Hydroxyphenylacetate + CO2  (cytosol)
   Genes: k141_1212_37 or k141_435_45
   Rhea 31107, 31108; KEGG R01372; MetaNetX MNXR126511